MetaCyc:geranylgeranyl diphosphate biosynthesis in an organism or community that the file does not name
Subsystem of Model Exported from COBRA Toolbox (emilpaulitz/PCM), a genome-scale metabolic model of an organism or community that the file does not name. It holds 16 reactions and 8 genes.

- [PR0101] Isopentenyl_diphosphate + [PR010301] trans_trans-Farnesyl_diphosphate + 7.85732 prot_G00455 => Diphosphate, Pyrophosphate + Geranylgeranyl_diphosphate in the chloroplast. geranylgeranyl pyrophosphate synthetase d0 (EC 2.5.1.29), encoded by ATCol_0_2G24630.
- Diphosphate, Pyrophosphate + Geranylgeranyl_diphosphate + 7.85732 prot_G00455 => [PR0101] Isopentenyl_diphosphate + [PR010301] trans_trans-Farnesyl_diphosphate in the chloroplast. geranylgeranyl_pyrophosphate_synthetase_d0 (reversible) (EC 2.5.1.29), encoded by ATCol_0_2G24630.
- [PR0101] Isopentenyl_diphosphate + [PR010301] trans_trans-Farnesyl_diphosphate + 8.12172 prot_G00711 => Diphosphate, Pyrophosphate + Geranylgeranyl_diphosphate in the chloroplast. geranylgeranyl pyrophosphate synthetase d0 (EC 2.5.1.29), encoded by ATCol_0_3G23060.
- Diphosphate, Pyrophosphate + Geranylgeranyl_diphosphate + 8.12172 prot_G00711 => [PR0101] Isopentenyl_diphosphate + [PR010301] trans_trans-Farnesyl_diphosphate in the chloroplast. geranylgeranyl_pyrophosphate_synthetase_d0 (reversible) (EC 2.5.1.29), encoded by ATCol_0_3G23060.
- [PR0101] Isopentenyl_diphosphate + [PR010301] trans_trans-Farnesyl_diphosphate + 8.1649 prot_G00800 => Diphosphate, Pyrophosphate + Geranylgeranyl_diphosphate in the chloroplast. geranylgeranyl pyrophosphate synthetase d0 (EC 2.5.1.29), encoded by ATCol_0_3G23080.
- Diphosphate, Pyrophosphate + Geranylgeranyl_diphosphate + 8.1649 prot_G00800 => [PR0101] Isopentenyl_diphosphate + [PR010301] trans_trans-Farnesyl_diphosphate in the chloroplast. geranylgeranyl_pyrophosphate_synthetase_d0 (reversible) (EC 2.5.1.29), encoded by ATCol_0_3G23080.
- [PR0101] Isopentenyl_diphosphate + [PR010301] trans_trans-Farnesyl_diphosphate + 8.09242 prot_G00797 => Diphosphate, Pyrophosphate + Geranylgeranyl_diphosphate in the chloroplast. geranylgeranyl pyrophosphate synthetase d0 (EC 2.5.1.29), encoded by ATCol_0_3G37200.
- Diphosphate, Pyrophosphate + Geranylgeranyl_diphosphate + 8.09242 prot_G00797 => [PR0101] Isopentenyl_diphosphate + [PR010301] trans_trans-Farnesyl_diphosphate in the chloroplast. geranylgeranyl_pyrophosphate_synthetase_d0 (reversible) (EC 2.5.1.29), encoded by ATCol_0_3G37200.
- [PR0101] Isopentenyl_diphosphate + [PR010301] trans_trans-Farnesyl_diphosphate + 8.18838 prot_G00751 => Diphosphate, Pyrophosphate + Geranylgeranyl_diphosphate in the chloroplast. geranylgeranyl pyrophosphate synthetase d0 (EC 2.5.1.29), encoded by ATCol_0_3G37920.
- Diphosphate, Pyrophosphate + Geranylgeranyl_diphosphate + 8.18838 prot_G00751 => [PR0101] Isopentenyl_diphosphate + [PR010301] trans_trans-Farnesyl_diphosphate in the chloroplast. geranylgeranyl_pyrophosphate_synthetase_d0 (reversible) (EC 2.5.1.29), encoded by ATCol_0_3G37920.
- [PR0101] Isopentenyl_diphosphate + [PR010301] trans_trans-Farnesyl_diphosphate + 11.6275 prot_Q76FS5 => Diphosphate, Pyrophosphate + Geranylgeranyl_diphosphate in the chloroplast. geranylgeranyl pyrophosphate synthetase d0 (EC 2.5.1.29), encoded by At1g17050.
- Diphosphate, Pyrophosphate + Geranylgeranyl_diphosphate + 11.6275 prot_Q76FS5 => [PR0101] Isopentenyl_diphosphate + [PR010301] trans_trans-Farnesyl_diphosphate in the chloroplast. geranylgeranyl_pyrophosphate_synthetase_d0 (reversible) (EC 2.5.1.29), encoded by At1g17050.
- [PR0101] Isopentenyl_diphosphate + [PR010301] trans_trans-Farnesyl_diphosphate + 11.2293 prot_Q8S948 => Diphosphate, Pyrophosphate + Geranylgeranyl_diphosphate in the chloroplast. geranylgeranyl pyrophosphate synthetase d0 (EC 2.5.1.29), encoded by At1g78510.
- Diphosphate, Pyrophosphate + Geranylgeranyl_diphosphate + 11.2293 prot_Q8S948 => [PR0101] Isopentenyl_diphosphate + [PR010301] trans_trans-Farnesyl_diphosphate in the chloroplast. geranylgeranyl_pyrophosphate_synthetase_d0 (reversible) (EC 2.5.1.29), encoded by At1g78510.
- [PR0101] Isopentenyl_diphosphate + [PR010301] trans_trans-Farnesyl_diphosphate + 7.85732 prot_G00455 + 7.39722 prot_G01018 => Diphosphate, Pyrophosphate + Geranylgeranyl_diphosphate in the chloroplast. geranylgeranyl pyrophosphate synthetase d0 (EC 2.5.1.29), encoded by ATCol_0_2G24630 and ATCol_0_4G49310.
- Diphosphate, Pyrophosphate + Geranylgeranyl_diphosphate + 7.85732 prot_G00455 + 7.39722 prot_G01018 => [PR0101] Isopentenyl_diphosphate + [PR010301] trans_trans-Farnesyl_diphosphate in the chloroplast. geranylgeranyl_pyrophosphate_synthetase_d0 (reversible) (EC 2.5.1.29), encoded by ATCol_0_2G24630 and ATCol_0_4G49310.

Genes: ATCol_0_2G24630, ATCol_0_3G23060, ATCol_0_3G23080, ATCol_0_3G37200, ATCol_0_3G37920, At1g17050, At1g78510, ATCol_0_4G49310